# Cardiolipin Biosynthesis CL(i-13:0/a-25:0/i-15:0/i-17:0) (SMP0056734, PW057652)

Organism: Homo sapiens
Category: Disease

## Summary
Cardiolipin (CL) is an important component of the inner mitochondrial membrane where it constitutes about 20% of the total lipid composition. It is essential for the optimal function of numerous enzymes that are involved in mitochondrial energy metabolism. (Wikipedia) Cardiolipin biosynthesis occurs mainly in the mitochondria, but there also exists an alternative synthesis route for CDP-diacylglycerol that takes place in the endoplasmic reticulum. This second route may supplement this pathway. All membrane-localized enzymes are coloured dark green in the image. First, dihydroxyacetone phosphate (or glycerone phosphate) from glycolysis is used by the cytosolic enzyme glycerol-3-phosphate dehydrogenase [NAD(+)] to synthesize sn-glycerol 3-phosphate. Second, the mitochondrial outer membrane enzyme glycerol-3-phosphate acyltransferase esterifies an acyl-group to the sn-1 position of sn-glycerol 3-phosphate to form 1-acyl-sn-glycerol 3-phosphate (lysophosphatidic acid or LPA). Third, the enzyme 1-acyl-sn-glycerol-3-phosphate acyltransferase converts LPA into phosphatidic acid (PA or 1,2-diacyl-sn-glycerol 3-phosphate) by esterifying an acyl-group to the sn-2 position of the glycerol backbone. PA is then transferred to the inner mitochondrial membrane to continue cardiolipin synthesis. Fourth, magnesium-dependent phosphatidate cytidylyltransferase catalyzes the conversion of PA into CDP-diacylglycerol. Fifth, CDP-diacylglycerol--glycerol-3-phosphate 3-phosphatidyltransferase synthesizes phosphatidylglycerophosphate (PGP). Sixth, phosphatidylglycerophosphatase and protein-tyrosine phosphatase dephosphorylates PGP to form phosphatidylglycerol (PG). Last, cardiolipin synthase catalyzes the synthesis of cardiolipin by transferring a phosphatidyl group from a second CDP-diacylglycerol to PG. It requires a divalent metal cation cofactor. Newly synthesized cardiolipins undergo remodeling, a process carried out by the enzyme tafazzin. A mutated tafazzin gene disrupts this post-synthetic remodeling and causes Barth syndrome (BTHS), an X-linked human disease (PMID: 16973164). BTHS patients seem to lack acyl specificity and consequently, many potential cardiolipin species can exist (PMID: 16226238).

## Proteins
Phosphatidate cytidylyltransferase 2 (CDS2, O95674); Cardiolipin synthase (CRLS1, Q9UJA2); CDP-diacylglycerol--glycerol-3-phosphate 3-phosphatidyltransferase, mitochondrial (PGS1, Q32NB8); Glycerol-3-phosphate acyltransferase 1, mitochondrial (GPAM, Q9HCL2); Glycerol-3-phosphate dehydrogenase [NAD(+)], cytoplasmic (GPD1, P21695); Phosphatidylglycerophosphatase and protein-tyrosine phosphatase 1 (PTPMT1, Q8WUK0); 1-acyl-sn-glycerol-3-phosphate acyltransferase epsilon (AGPAT5, Q9NUQ2)

## Metabolites
Anteisopentacosanoyl-CoA; CDP-DG(i-13:0/a-25:0); CDP-DG(i-15:0/i-17:0); CL(i-13:0/a-25:0/i-15:0/i-17:0); Coenzyme A; Cytidine monophosphate; Cytidine triphosphate; Dihydroxyacetone phosphate; Glycerol 3-phosphate; Hydrogen Ion; Isotridecanoyl-CoA; LPA(i-13:0/0:0); NAD; NADH; PA(i-13:0/a-25:0); PG(i-13:0/a-25:0); PGP(i-13:0/a-25:0); Phosphate; Pyrophosphate; Water

## Reactions
1. NADH + Dihydroxyacetone phosphate + Hydrogen Ion => NAD + Glycerol 3-phosphate; catalyst: Glycerol-3-phosphate dehydrogenase [NAD(+)], cytoplasmic (GPD1)
2. Isotridecanoyl-CoA + Glycerol 3-phosphate => Coenzyme A + LPA(i-13:0/0:0); catalyst: Glycerol-3-phosphate acyltransferase 1, mitochondrial (GPAM)
3. LPA(i-13:0/0:0) + Anteisopentacosanoyl-CoA => Coenzyme A + PA(i-13:0/a-25:0); catalyst: 1-acyl-sn-glycerol-3-phosphate acyltransferase epsilon (AGPAT5)
4. Cytidine triphosphate + PA(i-13:0/a-25:0) => CDP-DG(i-13:0/a-25:0) + Pyrophosphate; catalyst: Phosphatidate cytidylyltransferase 2 (CDS2); EC 2.7.7.41
5. CDP-DG(i-13:0/a-25:0) + Glycerol 3-phosphate => Cytidine monophosphate + PGP(i-13:0/a-25:0); catalyst: CDP-diacylglycerol--glycerol-3-phosphate 3-phosphatidyltransferase, mitochondrial (PGS1); EC 2.7.8.5
6. Water + PGP(i-13:0/a-25:0) => PG(i-13:0/a-25:0) + Phosphate; catalyst: Phosphatidylglycerophosphatase and protein-tyrosine phosphatase 1 (PTPMT1)
7. CDP-DG(i-15:0/i-17:0) + PG(i-13:0/a-25:0) => Cytidine monophosphate + CL(i-13:0/a-25:0/i-15:0/i-17:0); catalyst: Cardiolipin synthase (CRLS1)

## Linked pathways
Glycolysis via Dihydroxyacetone phosphate

## References
PMID 16678169, PMID 21173190, PMID 22409430, PMID 18238778, PMID 16460752, PMID 24549054, PMID 7772607, PMID 14702039, PMID 17974005